filtered-Reactions.tbl (DriesClose/Validation-PaRMMoSaHN): phenylacetate degradation I (aerobic)
Organism: an organism or community that the file does not name
20 reactions and 6 genes.

- CoA + 3-Oxoadipyl-CoA => Acetyl-CoA + Succinyl-CoA in the cytosol. Succinyl-CoA:acetyl-CoA C-acyltransferase (EC 2.3.1.9, 2.3.1.16), encoded by NOEMGP_10645 or NOEMGP_14215 or NOEMGP_15040.
- NAD + (S)-3-Hydroxybutyryl-CoA <=> H+ + NADH + Acetoacetyl-CoA in the cytosol. (S)-3-Hydroxybutanoyl-CoA:NAD+ oxidoreductase (EC 1.1.1.35), encoded by NOEMGP_10635 or NOEMGP_14205 or NOEMGP_15045.
- NAD + (S)-3-Hydroxyhexadecanoyl-CoA <=> H+ + NADH + 3-Oxopalmitoyl-CoA in the cytosol. (S)-3-Hydroxyhexadecanoyl-CoA:NAD+ oxidoreductase (EC 1.1.1.35), encoded by NOEMGP_10635 or NOEMGP_14205 or NOEMGP_15045.
- NAD + (S)-3-Hydroxydodecanoyl-CoA <=> H+ + NADH + 3-Oxododecanoyl-CoA in the cytosol. (S)-3-Hydroxydodecanoyl-CoA:NAD+ oxidoreductase (EC 1.1.1.35), encoded by NOEMGP_10635 or NOEMGP_14205 or NOEMGP_15045.
- NAD + (S)-Hydroxydecanoyl-CoA <=> H+ + NADH + 3-Oxodecanoyl-CoA in the cytosol. (S)-Hydroxydecanoyl-CoA:NAD+ oxidoreductase (EC 1.1.1.35), encoded by NOEMGP_10635 or NOEMGP_14205 or NOEMGP_15045.
- NAD + (S)-Hydroxyoctanoyl-CoA <=> H+ + NADH + 3-Oxooctanoyl-CoA in the cytosol. (S)-Hydroxyoctanoyl-CoA:NAD+ oxidoreductase (EC 1.1.1.35), encoded by NOEMGP_10635 or NOEMGP_14205 or NOEMGP_15045.
- NAD + (S)-Hydroxyhexanoyl-CoA <=> H+ + NADH + 3-Oxohexanoyl-CoA in the cytosol. (S)-Hydroxyhexanoyl-CoA:NAD+ oxidoreductase (EC 1.1.1.35), encoded by NOEMGP_10635 or NOEMGP_14205 or NOEMGP_15045.
- NAD + 3alpha,7alpha,24-Trihydroxy-5beta-cholestanoyl-CoA <=> H+ + NADH + 3alpha,7alpha-Dihydroxy-5beta-24-oxocholestanoyl-CoA in the cytosol. 3alpha,7alpha,24-trihydroxy-5beta-cholestanoyl-CoA:NAD+ oxidoreductase (EC 1.1.1.35), encoded by NOEMGP_10635 or NOEMGP_14205 or NOEMGP_15045.
- NAD + 3alpha,7alpha,12alpha,24-Tetrahydroxy-5beta-cholestanoyl-CoA <=> H+ + NADH + 3alpha,7alpha,12alpha-Trihydroxy-5beta-24-oxocholestanoyl-CoA in the cytosol. 3alpha,7alpha,12alpha,24-tetrahydroxy-5beta-cholestanoyl-CoA:NAD+ oxidoreductase (EC 1.1.1.35), encoded by NOEMGP_10635 or NOEMGP_14205 or NOEMGP_15045.
- NAD + (24R,25R)-3alpha,7alpha,12alpha,24-Tetrahydroxy-5beta-cholestan-26- oyl-CoA <=> H+ + NADH + 3alpha,7alpha,12alpha-Trihydroxy-5beta-24-oxocholestanoyl-CoA in the cytosol. 3alpha,7alpha,12alpha,24-tetrahydroxy-5beta-cholestanoyl-CoA:NAD+ oxidoreductase (EC 1.1.1.35), encoded by NOEMGP_10635 or NOEMGP_14205 or NOEMGP_15045.
- NAD + (Hydroxymethylphenyl)succinyl-CoA <=> H+ + NADH + Benzoylsuccinyl-CoA in the cytosol. (3S)-3-Hydroxyacyl-CoA:NAD+ oxidoreductase (EC 1.1.1.35), encoded by NOEMGP_10635 or NOEMGP_14205 or NOEMGP_15045.
- H+ + NADH + 3-Oxoadipyl-CoA => NAD + (3S)-3-Hydroxyadipyl-CoA in the cytosol. (S)-3-hydroxyacyl-CoA:NAD+ oxidoreductase (EC 1.1.1.35), encoded by NOEMGP_10635 or NOEMGP_14205 or NOEMGP_15045.
- NAD + (S)-3-Hydroxyacyl-CoA <=> H+ + NADH + 3-Oxoacyl-CoA in the cytosol. (3S)-3-Hydroxyacyl-CoA:NAD+ oxidoreductase (EC 1.1.1.35), encoded by NOEMGP_10635 or NOEMGP_14205 or NOEMGP_15045.
- H+ + NADH + 3-Oxotetradecanoyl-CoA => NAD + (S)-3-Hydroxytetradecanoyl-CoA in the cytosol. (S)-3-Hydroxytetradecanoyl-CoA:NAD+ oxidoreductase (EC 1.1.1.35), encoded by NOEMGP_10635 or NOEMGP_14205 or NOEMGP_15045.
- NAD + 3-Hydroxy-OPC8-CoA <=> H+ + NADH + 3-Oxo-OPC8-CoA in the cytosol. rxn07680 (EC 1.1.1.35), encoded by NOEMGP_10635 or NOEMGP_14205 or NOEMGP_15045.
- NAD + 3-Hydroxy-OPC6-CoA <=> H+ + NADH + 3-Oxo-OPC6-CoA in the cytosol. rxn07684 (EC 1.1.1.35), encoded by NOEMGP_10635 or NOEMGP_14205 or NOEMGP_15045.
- NAD + 3-Hydroxy-OPC4-CoA <=> H+ + NADH + 3-Oxo-OPC4-CoA in the cytosol. rxn07688 (EC 1.1.1.35), encoded by NOEMGP_10635 or NOEMGP_14205 or NOEMGP_15045.
- NAD + 3-Hydroxy-5-methylhex-4-enoyl-CoA <=> H+ + NADH + 5-Methyl-3-oxo-4-hexenoyl-CoA in the cytosol. 3-hydroxy-5-methylhex-4-enoyl-CoA:NAD+ oxidoreductase (EC 1.1.1.35), encoded by NOEMGP_10635 or NOEMGP_14205 or NOEMGP_15045.
- NAD + (S)-3-Hydroxyoctadecanoyl-CoA => H+ + NADH + 3-Oxostearoyl-CoA in the cytosol. 3-hydroxyacyl-CoA dehydrogenase (3-oxooctadecanoyl-CoA) (EC 1.1.1.35), encoded by NOEMGP_10635 or NOEMGP_14205 or NOEMGP_15045.
- NAD + (2R)-3-hydroxy-2-methylpropanoate <=> H+ + NADH + (2S)-2-methyl-3-oxopropanoate in the cytosol. 3-Hydroxy-2-methylpropanoate:NAD+ oxidoreductase (EC 1.1.1.35), encoded by NOEMGP_10635 or NOEMGP_14205 or NOEMGP_15045.

Genes: NOEMGP_10645, NOEMGP_14215, NOEMGP_15040, NOEMGP_10635, NOEMGP_14205, NOEMGP_15045